Brevibacterium_linens_Metacyc (JunGeng/Microbiota-D3): L-lysine biosynthesis III
Organism: Brevibacterium linens
5 reactions and 6 genes.

- L-aspartate 4-semialdehyde + pyruvate => (2S,4S)-4-hydroxy-2,3,4,5-tetrahydrodipicolinate + H+ + H2O in the system. 4-hydroxy-tetrahydrodipicolinate synthase (EC 4.3.3.7), encoded by WP_062860821.1 or WP_062861942.1. PMID 20503968.
- (2S,4S)-4-hydroxy-2,3,4,5-tetrahydrodipicolinate + NADH-P-OR-NOP + H+ => (S)-2,3,4,5-tetrahydrodipicolinate + NAD(P)+ + H2O in the system. 4-hydroxy-tetrahydrodipicolinate reductase (EC 1.17.1.8), encoded by WP_062861949.1. PMID 4378965.
- meso-diaminopimelate + H+ => CO2 + L-lysine in the system. diaminopimelate decarboxylase (EC 4.1.1.20), encoded by WP_062861549.1.
- ATP + L-aspartate => ADP + L-aspartyl-4-phosphate in the system. aspartate kinase;aspartokinase (EC 2.7.2.4), encoded by WP_039211091.1.
- L-aspartate 4-semialdehyde + NADP+ + phosphate <=> L-aspartyl-4-phosphate + NADPH + H+ in the system. aspartate semialdehyde dehydrogenase;aspartate-beta-semialdehyde dehydrogenase;aspartate-semialdehyde dehydrogenase (EC 1.2.1.11), encoded by WP_039211092.1.